Arginine and proline metabolism in Prochlorococcus marinus subsp. marinus str. CCMP1375
Subsystem of KBase model GCF_000007925.1, a genome-scale metabolic model of Prochlorococcus marinus subsp. marinus str. CCMP1375. It holds 17 reactions and 13 genes.
The model file names no subsystems; reactions are grouped by the subsystem or pathway that their identifiers have in BiGG, VMH, KEGG or MetaCyc, so a group may be only a fragment of its pathway.

1. N2-Acetyl-L-ornithine:2-oxoglutarate aminotransferase, EC 2.6.1.11
   2-Oxoglutarate + N-Acetylornithine <-> L-Glutamate + 2-Acetamido-5-oxopentanoate  (cytosol)
   Genes: Pro_0533 and Pro_1375

2. ATP:L-glutamate 5-phosphotransferase, EC 2.7.2.11
   ATP + L-Glutamate <-> ADP + L-Glutamyl 5-phosphate  (cytosol)
   Genes: Pro_0864

3. L-glutamate-5-semialdehyde:NADP+ 5-oxidoreductase (phosphorylating), EC 1.2.1.41
   NADPH + H+ + L-Glutamyl 5-phosphate -> NADP + Phosphate + L-Glutamate5-semialdehyde  (cytosol)
   Genes: Pro_1071

4. L-glutamate 5-semialdehyde dehydratase (spontaneous)
   L-Glutamate5-semialdehyde -> H2O + H+ + 1-Pyrroline-5-carboxylate  (cytosol)

5. L-Proline:NADP+ 5-oxidoreductase, EC 1.5.1.2
   NADP + L-Proline <-> NADPH + 2 H+ + 1-Pyrroline-5-carboxylate  (cytosol)
   Genes: Pro_0393

6. L-Proline:NAD+ 5-oxidoreductase, EC 1.5.1.2
   NAD + L-Proline <-> NADH + 2 H+ + 1-Pyrroline-5-carboxylate  (cytosol)
   Genes: Pro_0393

7. Acetyl-CoA:L-glutamate N-acetyltransferase, EC 2.3.1.1
   Acetyl-CoA + L-Glutamate -> CoA + H+ + N-Acetyl-L-glutamate  (cytosol)
   Genes: Pro_0054

8. N2-Acetyl-L-ornithine:L-glutamate N-acetyltransferase, EC 2.3.1.35
   L-Glutamate + N-Acetylornithine <-> Ornithine + N-Acetyl-L-glutamate  (cytosol)
   Genes: Pro_0054

9. Carbamoyl-phosphate:L-ornithine carbamoyltransferase, EC 2.1.3.3
   Ornithine + Carbamoylphosphate -> Phosphate + H+ + Citrulline  (cytosol)
   Genes: Pro_1337

10. L-ornithine carboxy-lyase (putrescine-forming), EC 4.1.1.17
   Ornithine + H+ -> CO2 + Putrescine  (cytosol)

11. ATP:N-acetyl-L-glutamate 5-phosphotransferase, EC 2.7.2.8
   ATP + N-Acetyl-L-glutamate <-> ADP + n-acetylglutamyl-phosphate  (cytosol)
   Genes: Pro_0499

12. N-acetyl-L-glutamate-5-semialdehyde:NADP+ 5-oxidoreductase (phosphrylating), EC 1.2.1.38
   NADPH + H+ + n-acetylglutamyl-phosphate -> NADP + Phosphate + 2-Acetamido-5-oxopentanoate  (cytosol)
   Genes: Pro_0944

13. 4-Guanidinobutanamide amidohydrolase, EC 3.5.1.4
   H2O + 4-Guanidinobutanamide -> NH3 + 4-Guanidinobutanoate  (cytosol)
   Genes: Pro_1045

14. L-arginine carboxy-lyase (agmatine-forming), EC 4.1.1.19
   L-Arginine + H+ -> CO2 + Agmatine  (cytosol)
   Genes: Pro_0049

15. Agmatine amidinohydrolase, EC 3.5.3.11
   H2O + Agmatine -> Urea + Putrescine  (cytosol)
   Genes: Pro_1849

16. 4-Aminobutyraldehyde:NAD+ oxidoreductase, EC 1.2.1.3
   H2O + NADP + 4-Aminobutanal -> NADPH + 2 H+ + GABA  (cytosol)
   Genes: Pro_0374

17. 4-aminobutanal:NAD+ 1-oxidoreductase, EC 1.2.1.-, 1.2.1.19, 1.2.1.3
   H2O + NAD + 4-Aminobutanal -> NADH + 2 H+ + GABA  (cytosol)
   Genes: Pro_0374

Genes: Pro_0864, Pro_0054, Pro_0533, Pro_1375, Pro_1045, Pro_0049, Pro_0499, Pro_0393, Pro_1849, Pro_0374, Pro_1071, Pro_0944, Pro_1337